Pathway: Biotin metabolism - Pseudomonas putida DLL-E4
KEGG pathway ppud00780
Organism: Pseudomonas putida DLL-E4 (Prokaryotes > Bacteria > other Gammaproteobacteria > Pseudomonas)
Derived from the reference map by orthology, which does not show that the pathway is active here.
Class: Metabolism > Metabolism of cofactors and vitamins

Biotin biosynthesis, pimeloyl-ACP/CoA => biotin (module M00123, complete in this genome)
1) Pimeloyl-[acyl-carrier protein] => 8-Amino-7-oxononanoate. Pimeloyl-[acyl-carrier protein] + L-Alanine <=> 8-Amino-7-oxononanoate + Acyl-carrier protein + CO2 (R10124, EC 2.3.1.47). Catalysed by 8-amino-7-oxononanoate synthase: DW66_0373.
2) New starting compound: Pimeloyl-CoA => 8-Amino-7-oxononanoate. Pimeloyl-CoA + L-Alanine <=> 8-Amino-7-oxononanoate + CoA + CO2 (R03210, EC 2.3.1.47). Catalysed by 8-amino-7-oxononanoate synthase: DW66_0373.
3) 8-Amino-7-oxononanoate => 7,8-Diaminononanoate. S-Adenosyl-L-methionine + 8-Amino-7-oxononanoate <=> S-Adenosyl-4-methylthio-2-oxobutanoate + 7,8-Diaminononanoate (R03231, EC 2.6.1.62). Catalysed by adenosylmethionine---8-amino-7-oxononanoate aminotransferase: DW66_5219.
4) 7,8-Diaminononanoate => Dethiobiotin. ATP + 7,8-Diaminononanoate + CO2 <=> ADP + Orthophosphate + Dethiobiotin (R03182, EC 6.3.3.3). Catalysed by dethiobiotin synthetase: DW66_0376.
5) Dethiobiotin => Biotin. Dethiobiotin + Sulfur donor + 2 S-Adenosyl-L-methionine + 2 e- + 2 H+ <=> Biotin + 2 L-Methionine + 2 5'-Deoxyadenosine (R01078, EC 2.8.1.6). Catalysed by biotin synthase: DW66_0372.

Pimeloyl-ACP biosynthesis, BioC-BioH pathway, malonyl-ACP => pimeloyl-ACP (module M00572, partly present)
1) Malonyl-[acyl-carrier protein] => Malonyl-[acp] methyl ester. S-Adenosyl-L-methionine + Malonyl-[acyl-carrier protein] <=> S-Adenosyl-L-homocysteine + Malonyl-[acp] methyl ester (R09543, EC 2.1.1.197). Catalysed by malonyl-CoA O-methyltransferase: DW66_0375.
2) Malonyl-[acp] methyl ester => 3-Ketoglutaryl-[acp] methyl ester. Malonyl-[acp] methyl ester + Malonyl-[acyl-carrier protein] <=> 3-Ketoglutaryl-[acp] methyl ester + CO2 + Acyl-carrier protein (R10115, EC 2.3.1.179, 2.3.1.41). Catalysed by 3-oxoacyl-[acyl-carrier-protein] synthase I: DW66_4019; 3-oxoacyl-[acyl-carrier-protein] synthase II: DW66_1836.
3) 3-Ketoglutaryl-[acp] methyl ester => 3-Hydroxyglutaryl-[acp] methyl ester. 3-Ketoglutaryl-[acp] methyl ester + NADPH + H+ <=> 3-Hydroxyglutaryl-[acp] methyl ester + NADP+ (R10116, EC 1.1.1.100). Catalysed by 3-oxoacyl-[acyl-carrier protein] reductase: DW66_0598, DW66_1777, DW66_1834, DW66_2332.
4) 3-Hydroxyglutaryl-[acp] methyl ester => Enoylglutaryl-[acp] methyl ester. 3-Hydroxyglutaryl-[acp] methyl ester <=> Enoylglutaryl-[acp] methyl ester + H2O (R10117, EC 4.2.1.59). Catalysed by 3-hydroxyacyl-[acyl-carrier-protein] dehydratase: DW66_1147, DW66_1481.
5) Enoylglutaryl-[acp] methyl ester => Glutaryl-[acp] methyl ester. Reaction R10118. No gene is listed for this step.
6) Glutaryl-[acp] methyl ester => 3-Ketopimeloyl-[acp] methyl ester. Glutaryl-[acp] methyl ester + Malonyl-[acyl-carrier protein] <=> 3-Ketopimeloyl-[acp] methyl ester + CO2 + Acyl-carrier protein (R10119, EC 2.3.1.179, 2.3.1.41). Catalysed by 3-oxoacyl-[acyl-carrier-protein] synthase I: DW66_4019; 3-oxoacyl-[acyl-carrier-protein] synthase II: DW66_1836.
7) 3-Ketopimeloyl-[acp] methyl ester => 3-Hydroxypimeloyl-[acp] methyl ester. 3-Ketopimeloyl-[acp] methyl ester + NADPH + H+ <=> 3-Hydroxypimeloyl-[acp] methyl ester + NADP+ (R10120, EC 1.1.1.100). Catalysed by 3-oxoacyl-[acyl-carrier protein] reductase: DW66_0598, DW66_1777, DW66_1834, DW66_2332.
8) 3-Hydroxypimeloyl-[acp] methyl ester => Enoylpimeloyl-[acp] methyl ester. 3-Hydroxypimeloyl-[acp] methyl ester <=> Enoylpimeloyl-[acp] methyl ester + H2O (R10121, EC 4.2.1.59). Catalysed by 3-hydroxyacyl-[acyl-carrier-protein] dehydratase: DW66_1147, DW66_1481.
9) Enoylpimeloyl-[acp] methyl ester => Pimeloyl-[acyl-carrier protein] methyl ester. Reaction R10122. No gene is listed for this step.
10) Pimeloyl-[acyl-carrier protein] methyl ester => Pimeloyl-[acyl-carrier protein]. Pimeloyl-[acyl-carrier protein] methyl ester + H2O <=> Pimeloyl-[acyl-carrier protein] + Methanol (R09725, EC 3.1.1.85). Catalysed by pimeloyl-[acyl-carrier protein] methyl ester esterase: DW66_0374.

Further reactions
* 8-Amino-7-(carboxyamino)nonanoate => Dethiobiotin. 8-Amino-7-(carboxyamino)nonanoate + ATP <=> Dethiobiotin + ADP + Orthophosphate (R12934, EC 6.3.3.3). Catalysed by dethiobiotin synthetase: DW66_0376.
* Biotin => Biotinyl-5'-AMP. ATP + Biotin <=> Diphosphate + Biotinyl-5'-AMP (R01074, EC 6.3.4.15). Catalysed by BirA family transcriptional regulator, biotin operon repressor / biotin---[acetyl-CoA-carboxylase] ligase: DW66_0446.
* Biotinyl-5'-AMP => Holo-[carboxylase]. Biotinyl-5'-AMP + Apo-[carboxylase] <=> AMP + Holo-[carboxylase] (R05145, EC 6.3.4.15). Catalysed by BirA family transcriptional regulator, biotin operon repressor / biotin---[acetyl-CoA-carboxylase] ligase: DW66_0446.

Modules complete in this genome
* Biotin biosynthesis, pimeloyl-ACP/CoA => biotin (M00123)
